One subsystem of 1263018.0 (lanl/friendlyNets), a genome-scale metabolic model of Firmicutes bacterium CAG:321: 7 reactions and 4 genes.
The model file names no subsystems; reactions are grouped by the subsystem or pathway that their identifiers have in BiGG, VMH, KEGG or MetaCyc, so a group may be only a fragment of its pathway.

1. D-Glyceraldehyde-3-phosphate:NAD+ oxidoreductase(phosphorylating), EC 1.2.1.12, 1.2.1.59
   NAD + Glyceraldehyde3-phosphate + Phosphate ⇌ NADH + 1,3-Bisphospho-D-glycerate + H+  (cytosol)
   Genes: CDE39565.1

2. ATP:3-phospho-D-glycerate 1-phosphotransferase, EC 2.7.2.3
   3-Phosphoglycerate + ATP ⇌ ADP + 1,3-Bisphospho-D-glycerate  (cytosol)
   Genes: CDE39461.1

3. 2-Phospho-D-glycerate 2,3-phosphomutase, EC 5.4.2.1, 5.4.2.11, 5.4.2.12
   2-Phospho-D-glycerate ⇌ 3-Phosphoglycerate  (cytosol)
   Genes: CDE39342.1

4. 2-phospho-D-glycerate hydro-lyase (phosphoenolpyruvate-forming), EC 4.2.1.11
   2-Phospho-D-glycerate ⇌ H2O + Phosphoenolpyruvate  (cytosol)
   Genes: CDE39196.1

5. D-glyceraldehyde-3-phosphate aldose-ketose-isomerase, EC 5.3.1.1
   Glyceraldehyde3-phosphate → Glycerone-phosphate  (cytosol)

6. alpha-D-Glucose 1-phosphate 1,6-phosphomutase, EC 5.4.2.2, 5.4.2.5
   Glucose-1-phosphate → D-glucose-6-phosphate  (cytosol)

7. Acetaldehyde:NADP+ oxidoreductase, EC 1.2.1.3, 1.2.1.4, 1.2.1.5
   NADPH + Acetate + 2 H+ → Acetaldehyde + H2O + NADP  (cytosol)

Subsystem: Glycolysis / Gluconeogenesis